Porphyrin and Chlorophyll Metabolism in an organism or community that the file does not name
Subsystem of modelTryMod (ZenglerLab/Thauera), a genome-scale metabolic model of an organism or community that the file does not name. It holds 12 reactions and 18 genes.

reaction | equation | compartment | EC | gene rule | PMID
Cob(II)yrinic acid a,c-diamide reductase | NADH + 2 Cob(II)yrinate a,c diamide => H+ + NAD+ + 2 Cob(I)yrinate a,c diamide | cytosol | - | TMZ1T_RS05560 | -
Cob(I)yrinic acid a,c-diamide adenosyltransferase | H+ + ATP + Cob(I)yrinate a,c diamide => Inorganic triphosphate + Adenosyl cobyrinate diamide | cytosol | 2.5.1.17 | TMZ1T_RS18200 | -
Adenosylcobyric acid synthase (glutamine-hydrolysing) | 4 ATP + 4 L-Glutamine + 4 H2O + Adenosyl cobyrinate diamide => 4 H+ + 4 ADP + 4 Phosphate + 4 L-Glutamate + Adenosyl-cobyric acid | cytosol | 6.3.5.10 | TMZ1T_RS18090 | -
Adenosylcobinamide-phosphate synthase | ATP + Adenosyl-cobyric acid + 1-Aminopropan-2-ol => H+ + ADP + Phosphate + Adenosyl cobinamide | cytosol | 6.3.1.10 | (TMZ1T_RS05325) or (TMZ1T_RS14525) or ((TMZ1T_RS18100) and (TMZ1T_RS18095)) or (TMZ1T_RS12695) | -
Adenosylcobinamide-phosphate synthase | ATP + Adenosyl-cobyric acid + D-1-Aminopropan-2-ol O-phosphate => H+ + ADP + Phosphate + Adenosyl cobinamide phosphate | cytosol | 6.3.1.10 | (TMZ1T_RS05325) or (TMZ1T_RS14525) or ((TMZ1T_RS18100) and (TMZ1T_RS18095)) or (TMZ1T_RS12695) | -
Precorrin-3B C17-methyltransferase | S-Adenosyl-L-methionine + Precorrin 3B => 3 H+ + S-Adenosyl-L-homocysteine + Precorrin 4 | cytosol | 2.1.1.131 | TMZ1T_RS18160 | -
Precorrin-4 C11-methyltransferase | S-Adenosyl-L-methionine + Precorrin 4 => H+ + S-Adenosyl-L-homocysteine + Precorrin 5 | cytosol | 2.1.1.133 | (TMZ1T_RS12490) or (TMZ1T_RS18125) or (TMZ1T_RS18195) | -
Precorrin-6Y C5,15-methyltransferase (decarboxylating) | 2 S-Adenosyl-L-methionine + Precorrin 6B => 2 H+ + 2 S-Adenosyl-L-homocysteine + CO2 + Precorrin 8 | cytosol | 2.1.1.132 | TMZ1T_RS18145 | -
Precorrin-8X methylmutase | H+ + Precorrin 8 => Hydrogenobyrinate | cytosol | 5.4.99.61 | TMZ1T_RS18135 | -
Hydrogenobyrinate  <=> Hydrogenobyrinate a,c diamide | 2 ATP + 2 L-Glutamine + H2O + Hydrogenobyrinate => H+ + 2 ADP + Diphosphate + 2 L-Glutamate + Hydrogenobyrinate a,c diamide | cytosol | - | TMZ1T_RS18190 | -
Alpha-ribazole 5-phosphate phosphatase | N1-(5-Phospho-alpha-D-ribosyl)-5,6-dimethylbenzimidazole + H2O => Phosphate + N1-(alpha-D-ribosyl)-5,6-dimethylbenzimidazole | cytosol | 3.1.3.73 | (TMZ1T_RS07660) or (TMZ1T_RS18260) | -
Uroporphyrinogen decarboxylase (uroporphyrinogen I) | 4 H+ + Uroporphyrinogen I => 4 CO2 + Coproporphyrinogen I | cytosol | 4.1.1.37 | TMZ1T_RS19750 | -

Genes: TMZ1T_RS05325, TMZ1T_RS14525, TMZ1T_RS18100, TMZ1T_RS18095, TMZ1T_RS12695, TMZ1T_RS18090, TMZ1T_RS18200, TMZ1T_RS05560, TMZ1T_RS12490, TMZ1T_RS18125, TMZ1T_RS18195, TMZ1T_RS18160, TMZ1T_RS18145, TMZ1T_RS18135, TMZ1T_RS18190, TMZ1T_RS07660, TMZ1T_RS18260, TMZ1T_RS19750